AGORA2 Moraxella catarrhalis 12P80B1: Butanoate metabolism
Organism: Moraxella catarrhalis 12P80B1
3 reactions and 3 genes.
Reactions are grouped by the subsystem they have in other AGORA2 strains.

reaction | equation | compartment | EC | gene rule | PMID
3HBCOAE: (S)-3-Hydroxybutanoyl-coa[c] 3-epimerase | (S)-3-hydroxybutanoyl-CoA(4-) ⇌ (R)-3-hydroxybutanoyl-CoA(4-) | cytoplasm | 5.1.2.3 | E9O_08565 | -
ACOAD1: acyl-CoA dehydrogenase (butanoyl-CoA) | crotonoyl-CoA(4-) + H+ + NADH ⇌ Butanoyl-CoA + NAD+ | cytoplasm | 1.3.8.1 | E9O_05951 | -
SBTDOX: (S,S)-Butane-2,3-diol:NAD+ oxidoreductase | (S,S)-2,3-Butanediol + NAD+ ⇌ (S)-Acetoin + H+ + NADH | cytoplasm | 1.1.1.76 | E9O_03324 | -

Genes: E9O_08565, E9O_05951, E9O_03324